Cysteine and methionine metabolism in an organism or community that the file does not name
Subsystem of bin33.mdl (vicru93/Community-scale-metabolic-modelling-in-AD), a genome-scale metabolic model of an organism or community that the file does not name. It holds 9 reactions and 15 genes.
The model file names no subsystems; reactions are grouped by the subsystem or pathway that their identifiers have in BiGG, VMH, KEGG or MetaCyc, so a group may be only a fragment of its pathway.

reaction | equation | compartment | EC | gene rule | PMID
acetyl-CoA:L-serine O-acetyltransferase | Acetyl-CoA + L-Serine → CoA + O-Acetyl-L-serine | cytosol | 2.3.1.30 | bin33.fa_assembly.RAST.CDS.1048_mRNA and bin33.fa_assembly.RAST.CDS.1048 | -
O3-acetyl-L-serine:hydrogen-sulfide 2-amino-2-carboxyethyltransferase | H2S + O-Acetyl-L-serine → Acetate + L-Cysteine | cytosol | 2.5.1.47, 2.5.1.65 | bin33.fa_assembly.RAST.CDS.783 and bin33.fa_assembly.RAST.CDS.783_mRNA | -
Methylthioadenosine methylthioribohydrolase | H2O + 5-Methylthioadenosine ⇌ Adenine + 5-Methylthio-D-ribose | cytosol | 3.2.2.9, 3.2.2.16 | bin33.fa_assembly.RAST.CDS.668 and bin33.fa_assembly.RAST.CDS.1518 | -
S-Adenosyl-L-homocysteine homocysteinylribohydrolase | H2O + S-Adenosyl-homocysteine ⇌ Adenine + S-Ribosylhomocysteine | cytosol | 3.2.2.9 | bin33.fa_assembly.RAST.CDS.668 and bin33.fa_assembly.RAST.CDS.1518 | -
ATP:L-methionine S-adenosyltransferase | H2O + ATP + L-Methionine → Phosphate + PPi + S-Adenosyl-L-methionine + H+ | cytosol | 2.5.1.6 | bin33.fa_assembly.RAST.CDS.585_mRNA and bin33.fa_assembly.RAST.CDS.585 | -
S-adenosyl-L-methionine carboxy-lyase [(5-deoxy-5-adenosyl)(3-aminopropyl)methylsulfonium-forming] | S-Adenosyl-L-methionine + H+ → CO2 + S-Adenosylmethioninamine | cytosol | 4.1.1.50 | bin33.fa_assembly.RAST.CDS.778 | -
L-methionine:oxidized-thioredoxin S-oxidoreductase | H2O + L-Methionine + trdox ⇌ L-Methionine S-oxide + trdrd | cytosol | 1.8.4.14, 1.8.4.13 | (bin33.fa_assembly.RAST.CDS.947 and bin33.fa_assembly.RAST.CDS.546_mRNA and bin33.fa_assembly.RAST.CDS.947_mRNA and bin33.fa_assembly.RAST.CDS.546) or (bin33.fa_assembly.RAST.CDS.2042 and bin33.fa_assembly.RAST.CDS.2042_mRNA) | -
5-Methyltetrahydrofolate:L-homocysteine S-methyltransferase | L-Methionine + Tetrahydrofolate → Homocysteine + 5-Methyltetrahydrofolate | cytosol | 2.1.1.13 | - | -
S-Adenosyl-L-homocysteine hydrolase | H2O + S-Adenosyl-homocysteine → Homocysteine + Adenosine | cytosol | 3.3.1.1 | - | -

Genes: bin33.fa_assembly.RAST.CDS.1048_mRNA, bin33.fa_assembly.RAST.CDS.1048, bin33.fa_assembly.RAST.CDS.668, bin33.fa_assembly.RAST.CDS.1518, bin33.fa_assembly.RAST.CDS.783, bin33.fa_assembly.RAST.CDS.783_mRNA, bin33.fa_assembly.RAST.CDS.585_mRNA, bin33.fa_assembly.RAST.CDS.585, bin33.fa_assembly.RAST.CDS.947, bin33.fa_assembly.RAST.CDS.546_mRNA, bin33.fa_assembly.RAST.CDS.947_mRNA, bin33.fa_assembly.RAST.CDS.546, bin33.fa_assembly.RAST.CDS.2042, bin33.fa_assembly.RAST.CDS.2042_mRNA, bin33.fa_assembly.RAST.CDS.778